SRR9205688.asm1 (Gibbons-Lab/2021_microbiome_course_data): Secondary transporters
Organism: an organism or community that the file does not name
3 reactions and 3 genes.
The model file names no subsystems; reactions are grouped by the subsystem or pathway that their identifiers have in BiGG, VMH, KEGG or MetaCyc, so a group may be only a fragment of its pathway.

1. CAt6
   Calcium [cytosol] + Sodium [extracellular space] ⇌ Calcium [extracellular space] + Sodium [cytosol]
   Genes: k141_37_168
   Rhea 29255, 29256; MetaNetX MNXR96460

2. GALt2_3
   Beta D-Galactose [extracellular space] + H+ [extracellular space] → Beta D-Galactose [cytosol] + H+ [cytosol]

3. NAt6
   H+ [extracellular space] + Sodium [extracellular space] → H+ [cytosol] + Sodium [cytosol]
   Genes: k141_44_26 or k141_45_14